One subsystem of blankName (saracardoso/Metabolic_Models), a genome-scale metabolic model of Homo sapiens: 40 reactions and 81 genes.

1. MAR03905, EC 1.1.1.1, 1.1.1.71
   ethanol + NAD+ → acetaldehyde + H+ + NADH  (cytosol)
   Genes: ADHFE1 or ADH6 or PTGR3 or ADH1A or ADH7 or ADH1B or ADH5 or ADH4 or ADH1C
   Evidence: PMID 10868354, 12491384, 12818203, 14674758, 15289102, 15299346, 15327949, 15682493, 15713978 Closed in the default model.

2. MAR04283, EC 1.2.1.5
   acetaldehyde + H2O + NADP+ → acetate + 2 H+ + NADPH  (cytosol)
   Genes: ALDH3B1 or ALDH3A1 or ALDH3B2 or ALDH1A3
   Evidence: PMID 16411662, 2060039, 7779080, 8155713, 8605195, 9228057 Closed in the default model.

3. MAR04097, EC 6.2.1.1
   acetate + ATP + CoA → acetyl-CoA + AMP + PPi  (cytosol)
   Genes: ACSS2
   Evidence: PMID 10843999, 11150295, 2884217, 4737256, 5995 Closed in the default model.

4. MAR04133, EC 6.2.1.1
   acetate + ATP + H+ → acetyl adenylate + PPi  (cytosol)
   Genes: ACSS2
   Evidence: PMID 10843999, 14086739, 238571, 2901103 Closed in the default model.

5. MAR04108, EC 6.2.1.1
   acetyl adenylate + CoA → acetyl-CoA + AMP + H+  (cytosol)
   Genes: ACSS2
   Evidence: PMID 10843999, 14086739, 238571, 2901103 Closed in the default model.

6. MAR03907, EC 1.1.1.2
   ethanol + NADP+ → acetaldehyde + H+ + NADPH  (cytosol)
   Genes: AKR1A1

7. MAR04137, EC 1.2.4.1, 2.3.1.12, 1.8.1.4, 1.2.1.51
   CoA + NAD+ + pyruvate → acetyl-CoA + CO2 + NADH  (mitochondria)
   Genes: DLD and PDHX and (PDHA1 or PDHA2) and DLAT and PDHB
   Evidence: PMID 11079566, 2643922, 8548923, 2249846

8. MAR04281, EC 1.1.1.27
   H+ + NADH + pyruvate ⇌ L-lactate + NAD+  (peroxisome)
   Genes: LDHB or LDHA or UEVLD or LDHC or LDHAL6A or LDHAL6B
   Evidence: PMID 12042361, 17045662, 7449128, 9927705

9. MAR08357, EC 1.2.1.3
   acetaldehyde + H2O + NAD+ → acetate + 2 H+ + NADH  (mitochondria)
   Genes: ALDH3A2 or ALDH2 or ALDH1B1 or ALDH9A1 or ALDH7A1 Closed in the default model.

10. MAR04099, EC 6.2.1.1
   acetate + ATP + CoA → acetyl-CoA + AMP + PPi  (mitochondria)
   Genes: ACSS3 or ACSS1
   Evidence: PMID 10843999, 11150295, 2884217, 4737256, 5995 Closed in the default model.

11. MAR04360, EC 1.2.1.49
   H2O + methylglyoxal + NADP+ → 2 H+ + NADPH + pyruvate  (cytosol)
   Genes: PTGR3
   Evidence: PMID 20958, 4383524, 4391087, 6014, 7107625, 7107626, 7144586, 7763257, 7993370

12. MAR04388, EC 1.1.1.27
   H+ + NADH + pyruvate ⇌ L-lactate + NAD+  (cytosol)
   Genes: LDHB or LDHA or UEVLD or LDHC or LDHAL6A or LDHAL6B
   Evidence: PMID 12042361, 17045662, 7449128, 9927705

13. MAR04363, EC 4.2.1.11
   2-phospho-D-glycerate → H2O + PEP  (cytosol)
   Genes: ENO1 or ENO3 or ENO2
   Evidence: PMID 3536714, 7357031 Closed in the default model.

14. MAR04358, EC 2.7.1.40
   ADP + H+ + PEP → ATP + pyruvate  (cytosol)
   Genes: PKM or TMEM54 or PKLR or HCN3
   Evidence: PMID 1009117, 7154942 Closed in the default model.

15. MAR04365, EC 5.4.2.11
   2-phospho-D-glycerate ⇌ 3-phospho-D-glycerate  (cytosol)
   Genes: PGAM2 or PGAM1 or BPGM or PGAM4
   Evidence: PMID 2840859, 6322090, 9688259

16. MAR04368, EC 2.7.2.3
   1,3-bisphospho-D-glycerate + ADP ⇌ 3-phospho-D-glycerate + ATP  (cytosol)
   Genes: CRISP3 or PGK1 or MIA3 or PGK2
   Evidence: PMID 367367, 4203909

17. MAR04370, EC 3.6.1.7
   1,3-bisphospho-D-glycerate + H2O → 3-phospho-D-glycerate + H+ + Pi  (cytosol)
   Genes: ACYP1 or ACYP2 Closed in the default model.

18. MAR04371, EC 5.4.2.1, 5.4.2.4
   1,3-bisphospho-D-glycerate → 2,3-bisphospho-D-glycerate + H+  (cytosol)
   Genes: PGAM2 or PGAM1 or BPGM or PGAM4

19. MAR04372, EC 3.1.3.13
   2,3-bisphospho-D-glycerate + H2O → 3-phospho-D-glycerate + Pi  (cytosol)
   Genes: BPGM Closed in the default model.

20. MAR04373, EC 1.2.1.12
   1,3-bisphospho-D-glycerate + H+ + NADH → GAP + NAD+ + Pi  (cytosol)
   Genes: GAPDHS or GAPDH
   Evidence: PMID 12027953, 14993695, 3370218, 7144574 Closed in the default model.

21. MAR04375, EC 4.1.2.13
   DHAP + GAP ⇌ fructose-1,6-bisphosphate  (cytosol)
   Genes: ALDOC or ALDOB or ALDOA or LOC112694756
   Evidence: PMID 10641038, 10797566, 12417303, 12676688, 1392515, 2752067

22. MAR04377, EC 3.1.3.11
   fructose-1,6-bisphosphate + H2O → fructose-6-phosphate + Pi  (cytosol)
   Genes: FBP2 or FBP1
   Evidence: PMID 15295071, 214743, 3032541 Closed in the default model.

23. MAR04379, EC 2.7.1.11
   ATP + fructose-6-phosphate → ADP + fructose-1,6-bisphosphate + H+  (cytosol)
   Genes: PFKP or PFKL or PFKM
   Evidence: PMID 12049998, 5667967 Closed in the default model.

24. MAR04301, EC 2.7.1.11
   fructose-6-phosphate + UTP → fructose-1,6-bisphosphate + H+ + UDP  (cytosol)
   Genes: PFKP or PFKL or PFKM or CFAP410
   Evidence: PMID 11945275, 4276999 Closed in the default model.

25. MAR04381, EC 5.3.1.9
   fructose-6-phosphate ⇌ glucose-6-phosphate  (cytosol)
   Genes: GPI
   Evidence: PMID 2272676, 2843500

26. MAR07748, EC 5.3.1.9
   beta-D-glucose-6-phosphate ⇌ glucose-6-phosphate  (cytosol)
   Genes: GPI

27. MAR07749, EC 5.3.1.9
   beta-D-glucose-6-phosphate ⇌ fructose-6-phosphate  (cytosol)
   Genes: GPI

28. MAR04391, EC 5.3.1.1
   DHAP ⇌ GAP  (cytosol)
   Genes: TPI1
   Evidence: PMID 1168838, 15262334, 15522269, 1959537, 2339591

29. MAR04396, EC 5.4.2.2, 5.4.2.5, 5.4.2.6, 5.2.2.2
   glucose-1-phosphate → glucose-6-phosphate  (cytosol)
   Genes: PGM1 or PGM5 or PGM2
   Evidence: PMID 600270 Closed in the default model.

30. MAR04521, EC 3.1.3.9
   glucose-6-phosphate + H2O → glucose + Pi  (endoplasmic reticulum)
   Genes: G6PC1 or G6PC3 or G6PC2
   Evidence: PMID 12101013, 12485600, 1662952, 6291517, 6321405, 6935637

31. MAR06410, EC 1.2.4.1
   H+ + lipoamide + pyruvate → CO2 + S-acetyldihydrolipoamide  (mitochondria)
   Genes: (PDHA1 and PDHB) or (PDHA2 and PDHB)
   Evidence: PMID 18032470, 2323578, 2748588

32. MAR06412, EC 2.3.1.12
   CoA + S-acetyldihydrolipoamide → acetyl-CoA + dihydrolipoamide  (mitochondria)
   Genes: (DLD and PDHA1 and DLAT and PDHB) or (DLD and DLAT and PDHA2 and PDHB)
   Evidence: PMID 12108679, 14741190

33. MAR07745, EC 5.1.3.3
   beta-D-glucose ⇌ glucose  (cytosol)
   Genes: GALM

34. MAR04394, EC 2.7.1.1, 2.7.1.2, 2.7.1.147
   ATP + glucose → ADP + glucose-6-phosphate + H+  (cytosol)
   Genes: GCK or HKDC1 or HK1 or ADPGK or HK2 or HK3
   Evidence: PMID 16906315, 7061426, 7150652, 8717435 Closed in the default model.

35. MAR07746, EC 2.7.1.1, 2.7.1.2
   ATP + beta-D-glucose → ADP + beta-D-glucose-6-phosphate + H+  (cytosol)
   Genes: GCK or HKDC1 or HK1 or HK2 or HK3 Closed in the default model.

36. MAR07747, EC 2.7.1.147
   ADP + beta-D-glucose → AMP + beta-D-glucose-6-phosphate + H+  (cytosol)
   Genes: ADPGK

37. MAR08360, EC 1.11.1.6
   ethanol + H2O2 → acetaldehyde + 2 H2O  (peroxisome)
   Genes: CAT

38. MAR08757
   ethanol + H+ + NADPH + O2 → acetaldehyde + 2 H2O + NADP+  (cytosol)
   Genes: CYP2E1 Closed in the default model.

39. Glycerol-3-Phosphate Dehydrogenase (FAD), Mitochondrial, EC 1.1.99.5
   FAD [mitochondria] + sn-glycerol-3-phosphate [cytosol] → DHAP [cytosol] + FADH2 [mitochondria]
   Genes: GPD2
   Evidence: PMID 11385633, 8549872 Closed in the default model.

40. MAR04355, EC 4.1.2.13
   DHAP + erythrose-4-phosphate → sedoheptulose-1,7-bisphosphate  (cytosol)
   Genes: ALDOC or ALDOB or ALDOA or LOC112694756
   Evidence: PMID 10214945, 2198022, 4052378, 4084320, 6952783

Subsystem: Glycolysis / Gluconeogenesis